Inositol phosphate metabolism in Mycobacterium abscessus 3A 0930 S
Subsystem of AGORA2 Mycobacterium abscessus 3A 0930 S, a genome-scale metabolic model of Mycobacterium abscessus 3A 0930 S, version 2.01. It holds 4 reactions and 2 genes.
Reactions are grouped by the subsystem they have in other AGORA2 strains.

reaction | equation | compartment | EC | gene rule | PMID
MI1PI: Myo-inositol-1-phosphate isomerase | 1D-myo-inositol 1-phosphate(2-) <=> D-Glucose 6-phosphate | cytoplasm | 5.5.1.4 | HJ92_RS01155 | -
MI1PP: Myo-Inositol 1-Phosphatase | H2O + 1D-myo-inositol 1-phosphate(2-) => myo-inositol + phosphate | cytoplasm | 3.1.3.25 | HJ92_RS10655 | -
MI3PP: Myo-Inositol 3-Phosphatase | H2O + 1D-myo-inositol 3-phosphate(2-) => myo-inositol + phosphate | cytoplasm | 3.1.3.25 | HJ92_RS10655 | -
MI4PP: Myo-Inositol 4-Phosphatase | H2O + 1D-myo-inositol 4-phosphate(2-) => myo-inositol + phosphate | cytoplasm | 3.1.3.25 | HJ92_RS10655 | -